De Novo Triacylglycerol Biosynthesis TG(18:2(9Z,12Z)/20:5(5Z,8Z,11Z,14Z,17Z)/20:2(11Z,14Z)) (SMP0033279, PW034181)

Organism: Homo sapiens
Category: Metabolic

Description
A triglyceride (TG, triacylglycerol, TAG, or triacylglyceride) is an ester derived from glycerol and three fatty acids. Triglycerides are the main constituents of body fat in humans and other animals, as well as vegetable fat. They are also present in the blood to enable the bidirectional transference of adipose fat and blood glucose from the liver, and are a major component of human skin oils. (Wikipedia) De novo biosynthesis of triglycerides is also known as the phosphatidic acid pathway, and it is mainly associated with the liver and adipose tissue. All membrane-localized enzymes are coloured dark green in the image. First, dihydroxyacetone phosphate (or glycerone phosphate) from glycolysis is used by the cytosolic enzyme glycerol-3-phosphate dehydrogenase [NAD(+)] to synthesize sn-glycerol 3-phosphate. Second, the mitochondrial outer membrane enzyme glycerol-3-phosphate acyltransferase esterifies an acyl-group to the sn-1 position of sn-glycerol 3-phosphate to form 1-acyl-sn-glycerol 3-phosphate (lysophosphatidic acid or LPA). The next three steps are localized to the endoplasmic reticulum membrane. The enzyme 1-acyl-sn-glycerol-3-phosphate acyltransferase converts LPA into phosphatidic acid (1,2-diacyl-sn-glycerol 3-phosphate) by esterifying an acyl-group to the sn-2 position of the glycerol backbone. Next, magnesium-dependent phosphatidate phosphatase catalyzes the conversion of phosphatidic acid into diacylglycerol. Last, the enzyme diacylglycerol O-acyltransferase synthesizes triacylglycerol from diacylglycerol and a fatty acyl-CoA.

Proteins
Glycerol-3-phosphate acyltransferase 1, mitochondrial (GPAM, Q9HCL2); Glycerol-3-phosphate dehydrogenase [NAD(+)], cytoplasmic (GPD1, P21695); 1-acyl-sn-glycerol-3-phosphate acyltransferase alpha (AGPAT1, Q99943); Diacylglycerol O-acyltransferase 1 (DGAT1, O75907); Phosphatidate phosphatase LPIN1 (LPIN1, Q14693)

Metabolites
Coenzyme A; DG(18:2(9Z,12Z)/20:5(5Z,8Z,11Z,14Z,17Z)/0:0); Dihydroxyacetone phosphate; Eicosadienoyl-CoA; Eicosapentaenoyl-CoA; Glycerol 3-phosphate; Hydrogen Ion; LPA(18:2(9Z,12Z)/0:0); Linoleoyl-CoA; NAD; NADH; PA(18:2(9Z,12Z)/20:5(5Z,8Z,11Z,14Z,17Z)); Phosphate; TG(18:2(9Z,12Z)/20:5(5Z,8Z,11Z,14Z,17Z)/20:2(11Z,14Z)); Water

Steps
1. NADH + Dihydroxyacetone phosphate + Hydrogen Ion => NAD + Glycerol 3-phosphate; catalysed by Glycerol-3-phosphate dehydrogenase [NAD(+)], cytoplasmic (GPD1)
2. Linoleoyl-CoA + Glycerol 3-phosphate => Coenzyme A + LPA(18:2(9Z,12Z)/0:0); catalysed by Glycerol-3-phosphate acyltransferase 1, mitochondrial (GPAM)
3. Eicosapentaenoyl-CoA + LPA(18:2(9Z,12Z)/0:0) => Coenzyme A + PA(18:2(9Z,12Z)/20:5(5Z,8Z,11Z,14Z,17Z)); catalysed by 1-acyl-sn-glycerol-3-phosphate acyltransferase alpha (AGPAT1)
4. Water + PA(18:2(9Z,12Z)/20:5(5Z,8Z,11Z,14Z,17Z)) => DG(18:2(9Z,12Z)/20:5(5Z,8Z,11Z,14Z,17Z)/0:0) + Phosphate; catalysed by Phosphatidate phosphatase LPIN1 (LPIN1)
5. DG(18:2(9Z,12Z)/20:5(5Z,8Z,11Z,14Z,17Z)/0:0) + Eicosadienoyl-CoA => Coenzyme A + TG(18:2(9Z,12Z)/20:5(5Z,8Z,11Z,14Z,17Z)/20:2(11Z,14Z)); catalysed by Diacylglycerol O-acyltransferase 1 (DGAT1)

Linked pathways
Glycolysis via Dihydroxyacetone phosphate

References
PMID 18238778, PMID 21873652, PMID 16214399, PMID 8944226, PMID 24549054, PMID 7772607, PMID 14702039, PMID 17974005